AGORA2 Staphylococcus aureus M0934: Arginine and proline metabolism
Organism: Staphylococcus aureus M0934
24 reactions and 25 genes.

- 5-Deoxyadenosine + H2O -> 5-deoxyribose + Adenine in the cytosol. 5-deoxyadenosine nuclosidase, no gene assigned.
- N(2)-acetyl-L-ornithine + 2-Oxoglutarate <-> 2-acetamido-5-oxopentanoate + L-glutamate in the cytosol. acetylornithine transaminase (EC 2.6.1.11), encoded by 1158701.3.1198_7.peg.
- N(2)-acetyl-L-ornithine + L-glutamate <-> N-acetyl-L-glutamate(2-) + Ornithine in the cytosol. ornithine transacetylase (EC 2.3.1.35), encoded by 1158701.3.352_17.peg.
- N-acetyl-L-glutamate(2-) + ATP -> N-acetyl-L-gamma-glutamyl phosphate(3-) + ADP in the cytosol. acetylglutamate kinase (EC 2.7.2.8), encoded by 1158701.3.1197_19_1.peg.
- 2-Oxoglutarate + Ornithine -> L-Glutamate 5-semialdehyde + L-glutamate in the cytosol. ornithine transaminase (EC 2.6.1.13), encoded by U3O_RS10235.
- S-Adenosyl-L-methionine + H+ -> S-Adenosylmethioninamine + CO2 in the cytosol. Adenosylmethionine Decarboxylase (EC 4.1.1.50), no gene assigned.
- Allophanate + H2O + 3 H+ -> 2 CO2 + 2 Ammonium in the cytosol. allophanate hydrolase (EC 3.5.1.54), encoded by (U3O_RS12795 or U3O_RS17525) and (U3O_RS12790 or U3O_RS17530).
- 4-Guanidinobutanamide + H2O -> 4-Guanidinobutanoate + Ammonium in the cytosol. amidase (EC 3.5.1.4), encoded by U3O_RS06040.
- H2O + 2-Phenylacetamide -> Ammonium + phenylacetate in the cytosol. amidase (EC 3.5.1.4), encoded by U3O_RS06040.
- Acetamide + H2O -> Acetate + Ammonium in the cytosol. amidase (EC 3.5.1.4), encoded by U3O_RS06040.
- Acrylamide + H2O -> acrylate + Ammonium in the cytosol. amidase (EC 3.5.1.4), encoded by U3O_RS06040.
- L-arginine + H2O -> L-citrulline + Ammonium in the cytosol. Arginine deiminase (EC 3.5.3.6), encoded by U3O_RS09010.
- L-arginine + H+ -> agmatinium(2+) + CO2 in the cytosol. arginine decarboxylase (EC 4.1.1.19), encoded by U3O_RS11555.
- agmatinium(2+) + H2O -> Putrescine + Urea in the cytosol. agmatinase (EC 3.5.3.11), no gene assigned.
- H2O + 2 H+ + Urea -> CO2 + 2 Ammonium in the cytosol. urease (EC 3.5.1.5), encoded by (U3O_RS07305 and U3O_RS07310 and U3O_RS07315) or (U3O_RS07320 and U3O_RS07330 and U3O_RS07325 and U3O_RS07335).
- ATP + CO2 + Ammonium <-> ADP + Carbamoyl phosphate + 2 H+ in the cytosol. Carbamate kinase (EC 2.7.2.2), encoded by U3O_RS14800 or U3O_RS08995.
- 2-Oxoglutarate + erythro-4-hydroxy-L-glutamate(1-) -> 4-hydroxy-2-oxoglutarate(2-) + L-glutamate in the cytosol. L-Erythro-4-Hydroxyglutamate:2-Oxoglutarate Aminotransferase (EC 2.6.1.1), encoded by U3O_RS05645.
- 5-Methylthioadenosine + H2O -> 5-Methylthio-D-ribose + Adenine in the cytosol. methylthioadenosine nucleosidase (EC 3.2.2.16), encoded by U3O_RS17475 and U3O_RS17475.
- L-arginine + H+ + NADPH + O2 -> H2O + NADP+ + N-(omega)-Hydroxyarginine in the cytosol. Nitric Oxide Synthase (Intermediate Forming) (EC 1.14.13.39), encoded by U3O_RS05540.
- NADPH + 2 N-(omega)-Hydroxyarginine + 2 O2 -> 2 L-citrulline + 2 H2O + H+ + NADP+ + 2 Nitric oxide in the cytosol. N-(omega)-Hydroxyarginine,NADPH:oxygen oxidoreductase (nitric-oxide-forming) (EC 1.14.13.165), encoded by U3O_RS05540.
- NADP+ + L-proline <-> 1-Pyrroline-5-carboxylate + 2 H+ + NADPH in the cytosol. L-ProlineNADP+ 5-oxidoreductase (EC 1.5.1.2), encoded by U3O_RS17010.
- NAD+ + L-proline -> 1-Pyrroline-5-carboxylate + 2 H+ + NADH in the cytosol. L-ProlineNAD+ 5-Oxidoreductase (EC 1.5.1.2, 1.5.99.8), encoded by U3O_RS17010.
- FAD + L-proline -> 1-Pyrroline-5-carboxylate + FADH2 + H+ in the cytosol. Proline Dehydrogenase (EC 1.5.-.-, 1.5.99.8), encoded by U3O_RS04625.
- trans-4-hydroxy-L-proline + FAD <-> L-1-Pyrroline-3-hydroxy-5-carboxylate + FADH2 + H+ in the cytosol. Proline dehydrogenase (trans-4-Hydroxy-L-proline) (EC 1.5.99.8), encoded by U3O_RS04625.